Metabolic pathways - Bacillus safensis (part 4 of 7)
KEGG pathway bsaf01100
Organism: Bacillus safensis (Prokaryotes > Bacteria > Bacilli > Bacillus)
Genes are placed on KEGG's reference pathway by orthology. The organism may not use every step.

Riboflavin biosynthesis, plants and bacteria, GTP => riboflavin/FMN/FAD (module M00125, partly present)
1) GTP <=> 2,5-Diamino-6-(5-phospho-D-ribosylamino)pyrimidin-4(3H)-one. GTP + 4 H2O <=> Formate + 2,5-Diamino-6-(5-phospho-D-ribosylamino)pyrimidin-4(3H)-one + 2 Orthophosphate (R00425, EC 3.5.4.25). Catalysed by GTP cyclohydrolase II: BSL056_03655, BSL056_19260.
2) 2,5-Diamino-6-(5-phospho-D-ribosylamino)pyrimidin-4(3H)-one <=> 5-Amino-6-(5'-phosphoribosylamino)uracil. 2,5-Diamino-6-(5-phospho-D-ribosylamino)pyrimidin-4(3H)-one + H2O <=> 5-Amino-6-(5'-phosphoribosylamino)uracil + Ammonia (R03459, EC 3.5.4.26). Catalysed by diaminohydroxyphosphoribosylaminopyrimidine deaminase / 5-amino-6-(5-phosphoribosylamino)uracil reductase: BSL056_03675, BSL056_19265.
3) 5-Amino-6-(5'-phosphoribosylamino)uracil <=> 5-Amino-6-(5'-phospho-D-ribitylamino)uracil. 5-Amino-6-(5'-phospho-D-ribitylamino)uracil + NADP+ <=> 5-Amino-6-(5'-phosphoribosylamino)uracil + NADPH + H+ (R03458, EC 1.1.1.193). Catalysed by diaminohydroxyphosphoribosylaminopyrimidine deaminase / 5-amino-6-(5-phosphoribosylamino)uracil reductase: BSL056_03675, BSL056_19265.
4) 5-Amino-6-(5'-phospho-D-ribitylamino)uracil <=> 5-Amino-6-(1-D-ribitylamino)uracil. 5-Amino-6-(5'-phospho-D-ribitylamino)uracil + H2O <=> 5-Amino-6-(1-D-ribitylamino)uracil + Orthophosphate (R07280, EC 3.1.3.104). Catalysed by 5-amino-6-(5-phospho-D-ribitylamino)uracil phosphatase: BSL056_02200, BSL056_05485, BSL056_17980.
5) New starting compound: D-Ribulose 5-phosphate <=> L-3,4-Dihydroxybutan-2-one 4-phosphate. D-Ribulose 5-phosphate <=> L-3,4-Dihydroxybutan-2-one 4-phosphate + Formate (R07281, EC 4.1.99.12). Catalysed by 3,4-dihydroxy 2-butanone 4-phosphate synthase / GTP cyclohydrolase II: BSL056_19260.
6) 5-Amino-6-(1-D-ribitylamino)uracil + L-3,4-Dihydroxybutan-2-one 4-phosphate <=> 6,7-Dimethyl-8-(D-ribityl)lumazine. 5-Amino-6-(1-D-ribitylamino)uracil + L-3,4-Dihydroxybutan-2-one 4-phosphate <=> 6,7-Dimethyl-8-(D-ribityl)lumazine + 2 H2O + Orthophosphate (R04457, EC 2.5.1.78). Catalysed by 6,7-dimethyl-8-ribityllumazine synthase: BSL056_11485.
7) 6,7-Dimethyl-8-(D-ribityl)lumazine <=> Riboflavin. 2 6,7-Dimethyl-8-(D-ribityl)lumazine <=> Riboflavin + 5-Amino-6-(1-D-ribitylamino)uracil (R00066, EC 2.5.1.9). Catalysed by riboflavin synthase: BSL056_11495.
8) Riboflavin <=> FMN. ATP + Riboflavin <=> ADP + FMN (R00549, EC 2.7.1.26). Catalysed by riboflavin kinase / FMN adenylyltransferase: BSL056_08150.
9) FMN <=> FAD. ATP + FMN <=> Diphosphate + FAD (R00161, EC 2.7.7.2). Catalysed by riboflavin kinase / FMN adenylyltransferase: BSL056_08150.

Pimeloyl-ACP biosynthesis, BioC-BioH pathway, malonyl-ACP => pimeloyl-ACP (module M00572, partly present)
1) Malonyl-[acyl-carrier protein] <=> Malonyl-[acp] methyl ester. Reaction R09543. No gene is listed for this step.
2) Malonyl-[acp] methyl ester <=> 3-Ketoglutaryl-[acp] methyl ester. Malonyl-[acp] methyl ester + Malonyl-[acyl-carrier protein] <=> 3-Ketoglutaryl-[acp] methyl ester + CO2 + Acyl-carrier protein (R10115, EC 2.3.1.179). Catalysed by 3-oxoacyl-[acyl-carrier-protein] synthase II: BSL056_01200, BSL056_05590.
3) 3-Ketoglutaryl-[acp] methyl ester <=> 3-Hydroxyglutaryl-[acp] methyl ester. 3-Ketoglutaryl-[acp] methyl ester + NADPH + H+ <=> 3-Hydroxyglutaryl-[acp] methyl ester + NADP+ (R10116, EC 1.1.1.100). Catalysed by 3-oxoacyl-[acyl-carrier protein] reductase: BSL056_06215, BSL056_06220, BSL056_06695, BSL056_07745, fabG, BSL056_16650.
4) 3-Hydroxyglutaryl-[acp] methyl ester <=> Enoylglutaryl-[acp] methyl ester. 3-Hydroxyglutaryl-[acp] methyl ester <=> Enoylglutaryl-[acp] methyl ester + H2O (R10117, EC 4.2.1.59). Catalysed by 3-hydroxyacyl-[acyl-carrier-protein] dehydratase: BSL056_18125.
5) Enoylglutaryl-[acp] methyl ester <=> Glutaryl-[acp] methyl ester. Enoylglutaryl-[acp] methyl ester + NADPH + H+ <=> Glutaryl-[acp] methyl ester + NADP+ (R10118, EC 1.3.1.10). Catalysed by enoyl-[acyl-carrier protein] reductase I: BSL056_05785.
6) Glutaryl-[acp] methyl ester <=> 3-Ketopimeloyl-[acp] methyl ester. Glutaryl-[acp] methyl ester + Malonyl-[acyl-carrier protein] <=> 3-Ketopimeloyl-[acp] methyl ester + CO2 + Acyl-carrier protein (R10119, EC 2.3.1.179). Catalysed by 3-oxoacyl-[acyl-carrier-protein] synthase II: BSL056_01200, BSL056_05590.
7) 3-Ketopimeloyl-[acp] methyl ester <=> 3-Hydroxypimeloyl-[acp] methyl ester. 3-Ketopimeloyl-[acp] methyl ester + NADPH + H+ <=> 3-Hydroxypimeloyl-[acp] methyl ester + NADP+ (R10120, EC 1.1.1.100). Catalysed by 3-oxoacyl-[acyl-carrier protein] reductase: BSL056_06215, BSL056_06220, BSL056_06695, BSL056_07745, fabG, BSL056_16650.
8) 3-Hydroxypimeloyl-[acp] methyl ester <=> Enoylpimeloyl-[acp] methyl ester. 3-Hydroxypimeloyl-[acp] methyl ester <=> Enoylpimeloyl-[acp] methyl ester + H2O (R10121, EC 4.2.1.59). Catalysed by 3-hydroxyacyl-[acyl-carrier-protein] dehydratase: BSL056_18125.
9) Enoylpimeloyl-[acp] methyl ester <=> Pimeloyl-[acyl-carrier protein] methyl ester. Enoylpimeloyl-[acp] methyl ester + NADPH + H+ <=> Pimeloyl-[acyl-carrier protein] methyl ester + NADP+ (R10122, EC 1.3.1.10). Catalysed by enoyl-[acyl-carrier protein] reductase I: BSL056_05785.
10) Pimeloyl-[acyl-carrier protein] methyl ester <=> Pimeloyl-[acyl-carrier protein]. Reaction R09725. No gene is listed for this step.

Shikimate pathway, phosphoenolpyruvate + erythrose-4P => chorismate (module M00022, partly present)
1) Phosphoenolpyruvate + D-Erythrose 4-phosphate <=> 2-Dehydro-3-deoxy-D-arabino-heptonate 7-phosphate. Phosphoenolpyruvate + D-Erythrose 4-phosphate + H2O <=> 2-Dehydro-3-deoxy-D-arabino-heptonate 7-phosphate + Orthophosphate (R01826, EC 2.5.1.54). Catalysed by 3-deoxy-7-phosphoheptulonate synthase / chorismate mutase: BSL056_14815.
2) 2-Dehydro-3-deoxy-D-arabino-heptonate 7-phosphate <=> 3-Dehydroquinate. 2-Dehydro-3-deoxy-D-arabino-heptonate 7-phosphate <=> 3-Dehydroquinate + Orthophosphate (R03083, EC 4.2.3.4). Catalysed by 3-dehydroquinate synthase: BSL056_11190.
3) 3-Dehydroquinate <=> 3-Dehydroshikimate. 3-Dehydroquinate <=> 3-Dehydroshikimate + H2O (R03084, EC 4.2.1.10). Catalysed by 3-dehydroquinate dehydratase I: BSL056_01755; 3-dehydroquinate dehydratase II: BSL056_12085.
4) 3-Dehydroshikimate <=> Shikimate. Reaction R02413. No gene is listed for this step.
5) Shikimate <=> Shikimate 3-phosphate. ATP + Shikimate <=> ADP + Shikimate 3-phosphate (R02412, EC 2.7.1.71). Catalysed by shikimate kinase: BSL056_01790.
6) Shikimate 3-phosphate <=> 5-O-(1-Carboxyvinyl)-3-phosphoshikimate. Phosphoenolpyruvate + Shikimate 3-phosphate <=> Orthophosphate + 5-O-(1-Carboxyvinyl)-3-phosphoshikimate (R03460, EC 2.5.1.19). Catalysed by 3-phosphoshikimate 1-carboxyvinyltransferase: BSL056_11140.
7) 5-O-(1-Carboxyvinyl)-3-phosphoshikimate <=> Chorismate. 5-O-(1-Carboxyvinyl)-3-phosphoshikimate <=> Chorismate + Orthophosphate (R01714, EC 4.2.3.5). Catalysed by chorismate synthase: BSL056_11195.

Tryptophan biosynthesis, chorismate => tryptophan (module M00023, partly present)
1) Chorismate <=> Anthranilate. Chorismate + Ammonia <=> Anthranilate + Pyruvate + H2O (R00985, EC 4.1.3.27). Catalysed by anthranilate synthase component I: BSL056_11180. Alternatively: Chorismate + L-Glutamine <=> Anthranilate + Pyruvate + L-Glutamate (R00986, EC 4.1.3.27). Catalysed by anthranilate synthase component I: BSL056_11180.
2) Anthranilate <=> N-(5-Phospho-D-ribosyl)anthranilate. N-(5-Phospho-D-ribosyl)anthranilate + Diphosphate <=> Anthranilate + 5-Phospho-alpha-D-ribose 1-diphosphate (R01073, EC 2.4.2.18). Catalysed by anthranilate phosphoribosyltransferase: BSL056_11175.
3) N-(5-Phospho-D-ribosyl)anthranilate <=> 1-(2-Carboxyphenylamino)-1-deoxy-D-ribulose 5-phosphate (R03509, EC 5.3.1.24). Catalysed by phosphoribosylanthranilate isomerase: BSL056_11165.
4) 1-(2-Carboxyphenylamino)-1-deoxy-D-ribulose 5-phosphate <=> Indoleglycerol phosphate. 1-(2-Carboxyphenylamino)-1-deoxy-D-ribulose 5-phosphate <=> Indoleglycerol phosphate + CO2 + H2O (R03508, EC 4.1.1.48). Catalysed by indole-3-glycerol phosphate synthase: BSL056_11170.
5) Indoleglycerol phosphate <=> L-Tryptophan. L-Serine + Indoleglycerol phosphate <=> L-Tryptophan + D-Glyceraldehyde 3-phosphate + H2O (R02722, EC 4.2.1.20). Catalysed by tryptophan synthase alpha chain: BSL056_11155; tryptophan synthase beta chain: BSL056_11160.

De novo pyrimidine biosynthesis, glutamine (+ PRPP) => UMP (module M00051, partly present)
1) L-Glutamine <=> Carbamoyl phosphate. 2 ATP + L-Glutamine + HCO3- + H2O <=> 2 ADP + Orthophosphate + L-Glutamate + Carbamoyl phosphate (R00575, EC 6.3.5.5). Catalysed by carbamoyl-phosphate synthase large subunit: BSL056_05535, BSL056_07545; carbamoyl-phosphate synthase small subunit: BSL056_05530, BSL056_07540.
2) Carbamoyl phosphate <=> N-Carbamoyl-L-aspartate. Carbamoyl phosphate + L-Aspartate <=> Orthophosphate + N-Carbamoyl-L-aspartate (R01397, EC 2.1.3.2). Catalysed by aspartate carbamoyltransferase catalytic subunit: BSL056_07530.
3) N-Carbamoyl-L-aspartate <=> (S)-Dihydroorotate. (S)-Dihydroorotate + H2O <=> N-Carbamoyl-L-aspartate (R01993, EC 3.5.2.3). Catalysed by dihydroorotase: BSL056_07535.
4) (S)-Dihydroorotate <=> Orotate. (S)-Dihydroorotate + NAD+ <=> Orotate + H+ + NADH (R01869, EC 1.3.1.14). Catalysed by dihydroorotate dehydrogenase electron transfer subunit: BSL056_07550; dihydroorotate dehydrogenase (NAD+) catalytic subunit: BSL056_07555.
5) Orotate + 5-Phospho-alpha-D-ribose 1-diphosphate <=> Orotidine 5'-phosphate. Orotidine 5'-phosphate + Diphosphate <=> Orotate + 5-Phospho-alpha-D-ribose 1-diphosphate (R01870, EC 2.4.2.10). Catalysed by orotate phosphoribosyltransferase: BSL056_07565.
6) Orotidine 5'-phosphate <=> UMP. Orotidine 5'-phosphate <=> UMP + CO2 (R00965, EC 4.1.1.23). Catalysed by orotidine-5'-phosphate decarboxylase: BSL056_07560.

Leucine degradation, leucine => acetoacetate + acetyl-CoA (module M00036, partly present)
1) L-Leucine <=> 4-Methyl-2-oxopentanoate. L-Leucine + 2-Oxoglutarate <=> 4-Methyl-2-oxopentanoate + L-Glutamate (R01090, EC 2.6.1.42). Catalysed by branched-chain amino acid aminotransferase: BSL056_13800, BSL056_19090.
2) 4-Methyl-2-oxopentanoate + Enzyme N6-(lipoyl)lysine => [Dihydrolipoyllysine-residue (2-methylpropanoyl)transferase] S-(3-methylbutanoyl)dihydrolipoyllysine. 4-Methyl-2-oxopentanoate + Thiamin diphosphate <=> 3-Methyl-1-hydroxybutyl-ThPP + CO2 (R07601, EC 1.2.4.4). Catalysed by 2-oxoisovalerate dehydrogenase E1 component subunit alpha: BSL056_11910; 2-oxoisovalerate dehydrogenase E1 component subunit beta: BSL056_11905. Then: 3-Methyl-1-hydroxybutyl-ThPP + Enzyme N6-(lipoyl)lysine <=> [Dihydrolipoyllysine-residue (2-methylpropanoyl)transferase] S-(3-methylbutanoyl)dihydrolipoyllysine + Thiamin diphosphate (R07602, EC 1.2.4.4). Catalysed by 2-oxoisovalerate dehydrogenase E1 component subunit alpha: BSL056_11910; 2-oxoisovalerate dehydrogenase E1 component subunit beta: BSL056_11905.
3) [Dihydrolipoyllysine-residue (2-methylpropanoyl)transferase] S-(3-methylbutanoyl)dihydrolipoyllysine <=> 3-Methylbutanoyl-CoA + Enzyme N6-(dihydrolipoyl)lysine. 3-Methylbutanoyl-CoA + Enzyme N6-(dihydrolipoyl)lysine <=> CoA + [Dihydrolipoyllysine-residue (2-methylpropanoyl)transferase] S-(3-methylbutanoyl)dihydrolipoyllysine (R04097, EC 2.3.1.168). Catalysed by 2-oxoisovalerate dehydrogenase E2 component (dihydrolipoyl transacylase): BSL056_11900.
4) Enzyme N6-(dihydrolipoyl)lysine <=> Enzyme N6-(lipoyl)lysine. Reaction R07618 (BSL056_02580, BSL056_06040, BSL056_06210, BSL056_07050, BSL056_11915), as in step 6 of module M00009.
5) From the product of step 3: 3-Methylbutanoyl-CoA <=> 3-Methylcrotonyl-CoA. Reaction R04095. No gene is listed for this step.
6) 3-Methylcrotonyl-CoA <=> 3-Methylglutaconyl-CoA. Reaction R04138. No gene is listed for this step.
7) 3-Methylglutaconyl-CoA <=> (S)-3-Hydroxy-3-methylglutaryl-CoA. Reaction R02085. No gene is listed for this step.
8) (S)-3-Hydroxy-3-methylglutaryl-CoA <=> Acetoacetate. (S)-3-Hydroxy-3-methylglutaryl-CoA <=> Acetyl-CoA + Acetoacetate (R01360, EC 4.1.3.4). Catalysed by hydroxymethylglutaryl-CoA lyase: BSL056_10065.

Glucuronate degradation, glucuronate => pyruvate + glyceraldehyde-3P (module M00061, partly present)
1) D-Glucuronate <=> D-Fructuronate (R01482, EC 5.3.1.12). Catalysed by glucuronate isomerase: BSL056_02025, BSL056_16730.
2) D-Fructuronate <=> D-Mannonate. Reaction R02454. No gene is listed for this step.
3) D-Mannonate <=> 2-Dehydro-3-deoxy-D-gluconate. D-Mannonate <=> 2-Dehydro-3-deoxy-D-gluconate + H2O (R05606, EC 4.2.1.8). Catalysed by mannonate dehydratase: BSL056_02005.
4) 2-Dehydro-3-deoxy-D-gluconate <=> 2-Dehydro-3-deoxy-6-phospho-D-gluconate. Reaction R01541 (BSL056_17930), as in step 4 of module M00631.
5) 2-Dehydro-3-deoxy-6-phospho-D-gluconate <=> Pyruvate + D-Glyceraldehyde 3-phosphate. Reaction R05605 (BSL056_17925), as in step 5 of module M00631.

Adenine ribonucleotide degradation, AMP => Urate (module M00958, partly present)
1) AMP <=> IMP. Reaction R00181. No gene is listed for this step.
2) IMP <=> Inosine. IMP + H2O <=> Inosine + Orthophosphate (R01126, EC 3.1.3.5). Catalysed by 5'-nucleotidase: BSL056_16310; 2',3'-cyclic-nucleotide 2'-phosphodiesterase / 3'-nucleotidase / 5'-nucleotidase: cpdB (BSL056_03835).
3) From the substrate of step 1: AMP <=> Adenosine. AMP + H2O <=> Adenosine + Orthophosphate (R00183, EC 3.1.3.5). Catalysed by 5'-nucleotidase: BSL056_16310; 2',3'-cyclic-nucleotide 2'-phosphodiesterase / 3'-nucleotidase / 5'-nucleotidase: cpdB.
4) Adenosine <=> Inosine. Adenosine + H2O <=> Inosine + Ammonia (R01560, EC 3.5.4.4). Catalysed by purine-nucleoside/S-methyl-5'-thioadenosine phosphorylase / adenosine deaminase: BSL056_07470.
5) Inosine <=> Hypoxanthine. Inosine + Orthophosphate <=> Hypoxanthine + alpha-D-Ribose 1-phosphate (R01863, EC 2.4.2.1). Catalysed by purine-nucleoside phosphorylase: BSL056_11595; purine-nucleoside phosphorylase: BSL056_10605; purine-nucleoside/S-methyl-5'-thioadenosine phosphorylase / adenosine deaminase: BSL056_07470.
6) Hypoxanthine <=> Xanthine. Reaction R01768 or R01769. No gene is listed for this step.
7) Xanthine <=> Urate. Reaction R02103 or R02107. No gene is listed for this step.

Phenylalanine biosynthesis, chorismate => phenylpyruvate => phenylalanine (module M00024, partly present)
1) Chorismate <=> Prephenate (R01715, EC 5.4.99.5). Catalysed by chorismate mutase: BSL056_11185; chorismate mutase: BSL056_13320; 3-deoxy-7-phosphoheptulonate synthase / chorismate mutase: BSL056_14815.
2) Prephenate <=> Phenylpyruvate. Prephenate <=> Phenylpyruvate + H2O + CO2 (R01373, EC 4.2.1.51). Catalysed by prephenate dehydratase: BSL056_13315.
3) Phenylpyruvate <=> L-Phenylalanine. L-Phenylalanine + 2-Oxoglutarate <=> Phenylpyruvate + L-Glutamate (R00694, EC 2.6.1.9). Catalysed by histidinol-phosphate aminotransferase: BSL056_11150.

Tyrosine biosynthesis, chorismate => HPP => tyrosine (module M00025, partly present)
1) Chorismate <=> Prephenate. Reaction R01715 (BSL056_11185, BSL056_13320, BSL056_14815), as in step 1 of module M00024.
2) Prephenate <=> 3-(4-Hydroxyphenyl)pyruvate. Prephenate + NAD+ <=> 3-(4-Hydroxyphenyl)pyruvate + CO2 + NADH + H+ (R01728, EC 1.3.1.12). Catalysed by prephenate dehydrogenase: BSL056_11145.
3) 3-(4-Hydroxyphenyl)pyruvate <=> L-Tyrosine. L-Tyrosine + 2-Oxoglutarate <=> 3-(4-Hydroxyphenyl)pyruvate + L-Glutamate (R00734, EC 2.6.1.9). Catalysed by histidinol-phosphate aminotransferase: BSL056_11150.

GABA (gamma-Aminobutyrate) shunt (module M00027, partly present)
1) L-Glutamate <=> 4-Aminobutanoate. Reaction R00261. No gene is listed for this step.
2) 4-Aminobutanoate <=> Succinate semialdehyde. 4-Aminobutanoate + 2-Oxoglutarate <=> Succinate semialdehyde + L-Glutamate (R01648, EC 2.6.1.19). Catalysed by 4-aminobutyrate aminotransferase / (S)-3-amino-2-methylpropionate transaminase / 5-aminovalerate transaminase: BSL056_02115.
3) Succinate semialdehyde <=> Succinate. Succinate semialdehyde + NAD+ + H2O <=> Succinate + NADH + H+ (R00713, EC 1.2.1.16). Catalysed by succinate-semialdehyde dehydrogenase / glutarate-semialdehyde dehydrogenase: gabD (BSL056_02125). Alternatively: Succinate semialdehyde + NADP+ + H2O <=> Succinate + NADPH + H+ (R00714, EC 1.2.1.16, 1.2.1.79). Catalysed by succinate-semialdehyde dehydrogenase / glutarate-semialdehyde dehydrogenase: gabD.

Isoleucine biosynthesis, pyruvate => 2-oxobutanoate (module M00535, partly present)
1) Pyruvate <=> (R)-2-Methylmalate. Reaction R07399. No gene is listed for this step.
2) (R)-2-Methylmalate <=> 2-Methylmaleate. (R)-2-Methylmalate <=> 2-Methylmaleate + H2O (R03896, EC 4.2.1.35). Catalysed by 3-isopropylmalate/(R)-2-methylmalate dehydratase large subunit: BSL056_13770; 3-isopropylmalate/(R)-2-methylmalate dehydratase small subunit: BSL056_13765.
3) 2-Methylmaleate <=> D-erythro-3-Methylmalate. 2-Methylmaleate + H2O <=> D-erythro-3-Methylmalate (R03898, EC 4.2.1.35). Catalysed by 3-isopropylmalate/(R)-2-methylmalate dehydratase large subunit: BSL056_13770; 3-isopropylmalate/(R)-2-methylmalate dehydratase small subunit: BSL056_13765.
4) D-erythro-3-Methylmalate <=> 2-Oxobutanoate. 2-Oxobutanoate + CO2 + NADH + H+ <=> D-erythro-3-Methylmalate + NAD+ (R00994, EC 1.1.1.85). Catalysed by 3-isopropylmalate dehydrogenase: BSL056_13775.

Guanine ribonucleotide degradation, GMP => Urate (module M00959, partly present)
1) GMP <=> Guanosine. GMP + H2O <=> Guanosine + Orthophosphate (R01227, EC 3.1.3.5). Catalysed by 5'-nucleotidase: BSL056_16310; 2',3'-cyclic-nucleotide 2'-phosphodiesterase / 3'-nucleotidase / 5'-nucleotidase: cpdB.
2) Guanosine <=> Guanine. Guanosine + Orthophosphate <=> Guanine + alpha-D-Ribose 1-phosphate (R02147, EC 2.4.2.1). Catalysed by purine-nucleoside phosphorylase: BSL056_11595; purine-nucleoside phosphorylase: BSL056_10605; purine-nucleoside/S-methyl-5'-thioadenosine phosphorylase / adenosine deaminase: BSL056_07470.
3) Guanine <=> Xanthine. Guanine + H2O <=> Xanthine + Ammonia (R01676, EC 3.5.4.3). Catalysed by guanine deaminase: BSL056_06395.
4) Xanthine <=> Urate. Reaction R02103 or R02107. No gene is listed for this step.

Acylglycerol degradation (module M00098, partly present)
1) Triacylglycerol <=> 1,2-Diacyl-sn-glycerol. Triacylglycerol + H2O <=> 1,2-Diacyl-sn-glycerol + Fatty acid (R02250, EC 3.1.1.3). Catalysed by triacylglycerol lipase: BSL056_14775.
2) 1,2-Diacyl-sn-glycerol <=> 1-Acylglycerol. 1,2-Diacyl-sn-glycerol + H2O <=> 1-Acylglycerol + Fatty acid (R02687, EC 3.1.1.3). Catalysed by triacylglycerol lipase: BSL056_14775.
3) 1-Acylglycerol <=> Glycerol. Reaction R01351. No gene is listed for this step.

CDP-Abe biosynthesis, Glc-1P => CDP-Abe (module M01030, partly present)
1) D-Glucose 1-phosphate <=> CDP-glucose. CTP + D-Glucose 1-phosphate <=> Diphosphate + CDP-glucose (R00956, EC 2.7.7.33). Catalysed by glucose-1-phosphate cytidylyltransferase: BSL056_03520.
2) CDP-glucose <=> CDP-4-dehydro-6-deoxy-D-glucose. CDP-glucose <=> CDP-4-dehydro-6-deoxy-D-glucose + H2O (R02426, EC 4.2.1.45). Catalysed by CDP-glucose 4,6-dehydratase: BSL056_03525.
3) CDP-4-dehydro-6-deoxy-D-glucose <=> CDP-4-dehydro-3,6-dideoxy-D-glucose. Reaction R03391 or R03392. No gene is listed for this step.
4) CDP-4-dehydro-3,6-dideoxy-D-glucose <=> CDP-abequose. Reaction R08711. No gene is listed for this step.

Further reactions
  Propanoyl-CoA <=> (S)-Methylmalonyl-CoA. ATP + Propanoyl-CoA + HCO3- <=> ADP + Orthophosphate + (S)-Methylmalonyl-CoA (R01859, EC 6.4.1.3). Catalysed by propionyl-CoA carboxylase beta subunit: BSL056_11850.
  (S)-Methylmalonyl-CoA <=> (R)-Methylmalonyl-CoA. (R)-Methylmalonyl-CoA <=> (S)-Methylmalonyl-CoA (R02765, EC 5.1.99.1). Catalysed by methylmalonyl-CoA/ethylmalonyl-CoA epimerase: BSL056_11855.
  trans,trans-Farnesyl diphosphate <=> Presqualene diphosphate. 2 trans,trans-Farnesyl diphosphate <=> Diphosphate + Presqualene diphosphate (R00702, EC 2.5.1.96). Catalysed by 4,4'-diapophytoene synthase: BSL056_05360.
  Catechol <=> 2-Hydroxymuconate semialdehyde. Catechol + Oxygen <=> 2-Hydroxymuconate semialdehyde (R00816, EC 1.13.11.2). Catalysed by catechol 2,3-dioxygenase: BSL056_19255.
  2-Hydroxymuconate <=> gamma-Oxalocrotonate (R03966, EC 5.3.2.6). Catalysed by 4-oxalocrotonate tautomerase: BSL056_18570.
  4-Methylcatechol <=> 2-Hydroxy-5-methyl-cis,cis-muconic semialdehyde. 4-Methylcatechol + Oxygen <=> 2-Hydroxy-5-methyl-cis,cis-muconic semialdehyde (R05295, EC 1.13.11.2). Catalysed by catechol 2,3-dioxygenase: BSL056_19255.
  2-Hydroxy-5-methyl-cis,cis-muconate <=> 2-Oxo-5-methyl-cis-muconate (R05389, EC 5.3.2.6). Catalysed by 4-oxalocrotonate tautomerase: BSL056_18570.
  3-Oxo-OPC8-CoA <=> OPC6-CoA. OPC6-CoA + Acetyl-CoA <=> CoA + 3-Oxo-OPC8-CoA (R07891, EC 2.3.1.16). Catalysed by acetyl-CoA acyltransferase: BSL056_16510.
  3-Oxo-OPC6-CoA <=> OPC4-CoA. OPC4-CoA + Acetyl-CoA <=> CoA + 3-Oxo-OPC6-CoA (R07895, EC 2.3.1.16). Catalysed by acetyl-CoA acyltransferase: BSL056_16510.
  3-Oxo-OPC4-CoA <=> (+)-7-Isojasmonic acid CoA. (+)-7-Isojasmonic acid CoA + Acetyl-CoA <=> CoA + 3-Oxo-OPC4-CoA (R07899, EC 2.3.1.16). Catalysed by acetyl-CoA acyltransferase: BSL056_16510.
  Pyruvate <=> Oxaloacetate. ATP + Pyruvate + HCO3- <=> ADP + Orthophosphate + Oxaloacetate (R00344, EC 6.4.1.1). Catalysed by pyruvate carboxylase: BSL056_07170.
  (2S)-Ethylmalonyl-CoA <=> (2R)-Ethylmalonyl-CoA (R09979, EC 5.1.99.1). Catalysed by methylmalonyl-CoA/ethylmalonyl-CoA epimerase: BSL056_11855.
  2-Oxoglutarate <=> L-Glutamate. L-Glutamate + NADP+ + H2O <=> 2-Oxoglutarate + Ammonia + NADPH + H+ (R00248, EC 1.4.1.13, 1.4.1.4). Catalysed by glutamate dehydrogenase (NADP+): BSL056_19150; glutamate synthase (NADPH) large chain: BSL056_10240; glutamate synthase (NADPH) small chain: BSL056_10235.
  D-Erythrose 4-phosphate + Glycerone phosphate <=> Sedoheptulose 1,7-bisphosphate. Sedoheptulose 1,7-bisphosphate <=> Glycerone phosphate + D-Erythrose 4-phosphate (R01829, EC 4.1.2.13). Catalysed by fructose-bisphosphate aldolase, class II: BSL056_18435.
  15-cis-Phytoene <=> all-trans-Phytofluene. 15-cis-Phytoene + Acceptor <=> all-trans-Phytofluene + Reduced acceptor (R09692, EC 1.3.99.28, 1.3.99.29, 1.3.99.31). Catalysed by phytoene desaturase: BSL056_05355.
  all-trans-Phytofluene <=> all-trans-zeta-Carotene. all-trans-Phytofluene + Acceptor <=> all-trans-zeta-Carotene + Reduced acceptor (R04787, EC 1.3.99.28, 1.3.99.29, 1.3.99.31). Catalysed by phytoene desaturase: BSL056_05355.
  all-trans-zeta-Carotene <=> all-trans-Neurosporene. all-trans-zeta-Carotene + Reduced acceptor + Oxygen <=> all-trans-Neurosporene + 2 H2O + Acceptor (R04798, EC 1.3.99.26, 1.3.99.28, 1.3.99.31). Catalysed by phytoene desaturase: BSL056_05355.
  all-trans-Neurosporene <=> Lycopene. all-trans-Neurosporene + Reduced acceptor + Oxygen <=> Lycopene + Acceptor + 2 H2O (R04800, EC 1.3.99.26, 1.3.99.31). Catalysed by phytoene desaturase: BSL056_05355.
  5-Aminopentanoate <=> 5-Oxopentanoate. 5-Aminopentanoate + 2-Oxoglutarate <=> 5-Oxopentanoate + L-Glutamate (R02274, EC 2.6.1.48). Catalysed by 4-aminobutyrate aminotransferase / (S)-3-amino-2-methylpropionate transaminase / 5-aminovalerate transaminase: BSL056_02115.
  5-Oxopentanoate <=> Glutarate. 5-Oxopentanoate + NAD+ + H2O <=> Glutarate + NADH + H+ (R02401, EC 1.2.1.20). Catalysed by succinate-semialdehyde dehydrogenase / glutarate-semialdehyde dehydrogenase: gabD.
  Hydroxypyruvate <=> D-Glycerate. D-Glycerate + NAD+ <=> Hydroxypyruvate + NADH + H+ (R01388, EC 1.1.1.26, 1.1.1.81). Catalysed by glyoxylate reductase: BSL056_16255; glyoxylate/hydroxypyruvate/2-ketogluconate reductase: BSL056_17300.
  D-Glycerate <=> 2-Phospho-D-glycerate. D-Glycerate + ATP <=> 2-Phospho-D-glycerate + ADP (R08572, EC 2.7.1.165). Catalysed by glycerate 2-kinase: BSL056_19680.
  Glycolate + Oxygen <=> Glyoxylate + Hydrogen peroxide (R00475, EC 1.1.3.15). Catalysed by glycolate dehydrogenase FAD-linked subunit: BSL056_10115; glycolate dehydrogenase iron-sulfur subunit: BSL056_10120.
  Hydroxypyruvate <=> D-Glycerate. D-Glycerate + NADP+ <=> Hydroxypyruvate + NADPH + H+ (R01392, EC 1.1.1.79, 1.1.1.81). Catalysed by glyoxylate/hydroxypyruvate/2-ketogluconate reductase: BSL056_17300.
  Uridine <=> alpha-D-Ribose 1-phosphate. Uridine + Orthophosphate <=> Uracil + alpha-D-Ribose 1-phosphate (R01876, EC 2.4.2.2). Catalysed by pyrimidine-nucleoside phosphorylase: deoA (BSL056_19495).
  2-Methoxy-6-all-trans-polyprenyl-1,4-benzoquinol <=> 5-Methoxy-2-methyl-3-(all-trans-polyprenyl)benzene-1,4-diol. S-Adenosyl-L-methionine + 2-Methoxy-6-all-trans-polyprenyl-1,4-benzoquinol <=> S-Adenosyl-L-homocysteine + 5-Methoxy-2-methyl-3-(all-trans-polyprenyl)benzene-1,4-diol (R09737, EC 2.1.1.201). Catalysed by demethylmenaquinone methyltransferase / 2-methoxy-6-polyprenyl-1,4-benzoquinol methylase: BSL056_11215.
  UDP-glucose <=> UDP-glucuronate. UDP-glucose + H2O + 2 NAD+ <=> UDP-glucuronate + 2 NADH + 2 H+ (R00286, EC 1.1.1.22). Catalysed by UDPglucose 6-dehydrogenase: BSL056_17775, BSL056_18085.
  Xylitol <=> D-Xylulose. Xylitol + NAD+ <=> D-Xylulose + NADH + H+ (R01896, EC 1.1.1.14). Catalysed by L-iditol 2-dehydrogenase: BSL056_06190.
  D-Xylulose <=> D-Xylulose 5-phosphate. ATP + D-Xylulose <=> ADP + D-Xylulose 5-phosphate (R01639, EC 2.7.1.17). Catalysed by xylulokinase: BSL056_10310.
  N-Succinyl-2-L-amino-6-oxoheptanedioate <=> N-Succinyl-LL-2,6-diaminoheptanedioate. N-Succinyl-LL-2,6-diaminoheptanedioate + 2-Oxoglutarate <=> N-Succinyl-2-L-amino-6-oxoheptanedioate + L-Glutamate (R04475, EC 2.6.1.17). Catalysed by acetylornithine/N-succinyldiaminopimelate aminotransferase: argD.
  Cob(II)yrinate a,c diamide <=> Adenosyl cobyrinate a,c diamide. 2 ATP + 2 Cob(II)yrinate a,c diamide + [Reduced NADPH---hemoprotein reductase] <=> 2 Triphosphate + 2 Adenosyl cobyrinate a,c diamide + [Oxidized NADPH---hemoprotein reductase] (R12184, EC 2.5.1.17). Catalysed by cob(I)alamin adenosyltransferase: BSL056_16645.
  (3S)-3-Hydroxyadipyl-CoA <=> 3-Oxoadipyl-CoA. (3S)-3-Hydroxyadipyl-CoA + NAD+ <=> 3-Oxoadipyl-CoA + NADH + H+ (R06941, EC 1.1.1.157). Catalysed by 3-hydroxybutyryl-CoA dehydrogenase: BSL056_18475.
  3-Oxoadipyl-CoA <=> Succinyl-CoA. Succinyl-CoA + Acetyl-CoA <=> CoA + 3-Oxoadipyl-CoA (R00829, EC 2.3.1.16). Catalysed by acetyl-CoA acyltransferase: BSL056_16510.
  D-Fructose 6-phosphate <=> D-Mannose 6-phosphate. D-Mannose 6-phosphate <=> D-Fructose 6-phosphate (R00772, EC 5.3.1.8). Catalysed by mannose-6-phosphate isomerase: BSL056_17885.
  N-Acetyl-L-citrulline <=> L-Citrulline. N-Acetyl-L-citrulline + H2O <=> Acetate + L-Citrulline (R09107, EC 3.5.1.16). Catalysed by acetylornithine deacetylase: BSL056_03245.
  Anthraniloyl-CoA <=> 2-Methylquinolin-4-ol. Anthraniloyl-CoA + 2 Malonyl-CoA <=> 2-Methylquinolin-4-ol + 3 CO2 + 3 CoA (R12049, EC 2.3.1.-). Catalysed by acyl carrier protein: BSL056_07750.
  Indoleglycerol phosphate <=> Indole. Indoleglycerol phosphate <=> Indole + D-Glyceraldehyde 3-phosphate (R02340, EC 4.2.1.20). Catalysed by tryptophan synthase alpha chain: BSL056_11155; tryptophan synthase beta chain: BSL056_11160.
  Acetate <=> Acetyl-CoA. ATP + Acetate + CoA <=> AMP + Diphosphate + Acetyl-CoA (R00235, EC 6.2.1.1). Catalysed by acetyl-CoA synthetase: BSL056_10050, BSL056_14700, BSL056_14790.
  5,10-Methylenetetrahydrofolate <=> 5-Methyltetrahydrofolate. 5-Methyltetrahydrofolate + NAD+ <=> 5,10-Methylenetetrahydrofolate + NADH + H+ (R07168, EC 1.5.1.54). Catalysed by methionine synthase / methylenetetrahydrofolate reductase (NADH): BSL056_05435.
  2-Oxo-3-hydroxy-4-phosphobutanoate <=> O-Phospho-4-hydroxy-L-threonine. O-Phospho-4-hydroxy-L-threonine + 2-Oxoglutarate <=> 2-Oxo-3-hydroxy-4-phosphobutanoate + L-Glutamate (R05085, EC 2.6.1.52). Catalysed by phosphoserine aminotransferase: BSL056_05030.
  L-4-Hydroxyphenylglycine + L-Arginine + L-Serine <=> Nocardicin G. 5 ATP + 3 L-4-Hydroxyphenylglycine + L-Arginine + L-Serine + H2O <=> 5 AMP + 5 Diphosphate + Nocardicin G + L-4-Hydroxyphenylglycyl-L-arginine (R10880). Catalysed by MbtH protein: BSL056_20120.
  Thiamin monophosphate <=> Thiamine. Thiamin monophosphate + H2O <=> Thiamine + Orthophosphate (R02135, EC 3.1.3.1, 3.1.3.100). Catalysed by alkaline phosphatase: BSL056_04755; ribosome biogenesis GTPase / thiamine phosphate phosphatase: BSL056_07680.
  Thiamine <=> Thiamin diphosphate. ATP + Thiamine <=> AMP + Thiamin diphosphate (R00619, EC 2.7.6.2). Catalysed by thiamine pyrophosphokinase: BSL056_07690.
  2-trans,6-trans-Farnesal <=> Farnesoic acid. 2-trans,6-trans-Farnesal + NAD+ + H2O <=> Farnesoic acid + NADH + H+ (R08146, EC 1.2.1.3). Catalysed by aldehyde dehydrogenase (NAD+): BSL056_10030, BSL056_10470, BSL056_18825.
  Dethiobiotin <=> Biotin. Dethiobiotin + Sulfur donor + 2 S-Adenosyl-L-methionine + 2 e- + 2 H+ <=> Biotin + 2 L-Methionine + 2 5'-Deoxyadenosine (R01078, EC 2.8.1.6). Catalysed by biotin synthase: BSL056_15735.
  L-Threonine <=> 2-Oxobutanoate. L-Threonine <=> 2-Oxobutanoate + Ammonia (R00996, EC 4.3.1.19). Catalysed by threonine dehydratase: BSL056_10740.
  7,8-Dihydroneopterin 3'-triphosphate <=> 6-Pyruvoyltetrahydropterin. 7,8-Dihydroneopterin 3'-triphosphate <=> 6-Pyruvoyltetrahydropterin + Triphosphate (R04286, EC 4.2.3.12). Catalysed by 6-pyruvoyltetrahydropterin/6-carboxytetrahydropterin synthase: BSL056_06600.
  Ammonia <=> L-Glutamine. ATP + L-Glutamate + Ammonia <=> ADP + Orthophosphate + L-Glutamine (R00253, EC 6.3.1.2). Catalysed by glutamine synthetase: BSL056_09345.
  (2R)-3-Sulfolactate <=> 3-Sulfopyruvate. (2R)-3-Sulfolactate + NAD+ <=> 3-Sulfopyruvate + NADH + H+ (R07136, EC 1.1.1.37). Catalysed by malate dehydrogenase: BSL056_14480.
  L-Arginine <=> L-Ornithine + Urea. L-Arginine + H2O <=> L-Ornithine + Urea (R00551, EC 3.5.3.1). Catalysed by arginase: BSL056_01060.
  L-Aspartate 4-semialdehyde <=> L-2,4-Diaminobutanoate. L-Glutamate + L-Aspartate 4-semialdehyde <=> 2-Oxoglutarate + L-2,4-Diaminobutanoate (R06977, EC 2.6.1.76). Catalysed by diaminobutyrate-2-oxoglutarate transaminase: BSL056_05395.
  3-Oxopropanoate <=> Acetyl-CoA. 3-Oxopropanoate + CoA + NAD+ <=> Acetyl-CoA + CO2 + NADH + H+ (R00705, EC 1.2.1.18, 1.2.1.27). Catalysed by malonate-semialdehyde dehydrogenase (acetylating) / methylmalonate-semialdehyde dehydrogenase: BSL056_09895.
  3-Oxopropanoate <=> Acetyl-CoA. 3-Oxopropanoate + CoA + NADP+ <=> Acetyl-CoA + CO2 + NADPH + H+ (R00706, EC 1.2.1.18). Catalysed by malonate-semialdehyde dehydrogenase (acetylating) / methylmalonate-semialdehyde dehydrogenase: BSL056_09895.
  O-Phospho-L-homoserine <=> L-Threonine. O-Phospho-L-homoserine + H2O <=> L-Threonine + Orthophosphate (R01466, EC 4.2.3.1). Catalysed by threonine synthase: BSL056_09765, BSL056_16245.
  Ascorbate <=> L-Ascorbate 6-phosphate. Protein N(pi)-phospho-L-histidine + Ascorbate <=> Protein histidine + L-Ascorbate 6-phosphate (R07671, EC 2.7.1.194). Catalysed by ascorbate PTS system EIIB component: BSL056_09935; ascorbate PTS system EIIC component: BSL056_09930.
  L-Ribulose 5-phosphate <=> D-Xylulose 5-phosphate (R05850, EC 5.1.3.4). Catalysed by L-ribulose-5-phosphate 4-epimerase: araD (BSL056_12810).
  L-Serine <=> Pyruvate. L-Serine <=> Pyruvate + Ammonia (R00220, EC 4.3.1.17, 4.3.1.19). Catalysed by L-serine dehydratase: BSL056_07715, BSL056_07720; threonine dehydratase: BSL056_10740.
  3-Aminopropanal <=> beta-Alanine. 3-Aminopropanal + NAD+ + H2O <=> beta-Alanine + NADH + H+ (R00904, EC 1.2.1.3). Catalysed by aldehyde dehydrogenase (NAD+): BSL056_10030, BSL056_10470, BSL056_18825.
